# Homologous recombination - Microbulbifer sp. SH-1
KEGG pathway micl03440
Organism: Microbulbifer sp. SH-1 (Prokaryotes > Bacteria > other Gammaproteobacteria > Microbulbifer)
Derived from the reference map by orthology, which does not show that the pathway is active here.
Only part of this genome's gene assignments is listed here.
Class: Genetic Information Processing > Replication and repair

## Genes
  pnp (GNX18_09465): polyribonucleotide nucleotidyltransferase [K00962; EC 2.7.7.8]
  ruvC (GNX18_18900): crossover junction endodeoxyribonuclease RuvC [K01159; EC 3.1.21.10]
  dnaB (GNX18_12090): replicative DNA helicase [K02314; EC 5.6.2.3]
  polA (GNX18_13460): DNA polymerase I [K02335; EC 2.7.7.7]
  dnaE (GNX18_07700): DNA polymerase III subunit alpha [K02337; EC 2.7.7.7]
  dnaN (GNX18_13795): DNA polymerase III subunit beta [K02338; EC 2.7.7.7]
  dnaQ (GNX18_06285): DNA polymerase III subunit epsilon [K02342; EC 2.7.7.7]
  ssb (GNX18_18155): single-strand DNA-binding protein [K03111]
  ruvB (GNX18_18910): holliday junction DNA helicase RuvB [K03551; EC 5.6.2.4]
  recA (GNX18_02450): recombination protein RecA [K03553]
  recF (GNX18_13790): DNA replication and repair protein RecF [K03629]
  recN (GNX18_09960): DNA repair protein RecN (Recombination protein N) [K03631]
  recQ (GNX18_02860): ATP-dependent DNA helicase RecQ [K03654; EC 5.6.2.4]
  recG (GNX18_14245): ATP-dependent DNA helicase RecG [K03655; EC 5.6.2.4]
  recJ (GNX18_02425): single-stranded-DNA-specific exonuclease [K07462; EC 3.1.-.-]
